Micromonas_commoda_SEED_model (dengxiao01/model_contorl): Starch and sucrose metabolism
Organism: Micromonas commoda
10 reactions and 1 gene.
The model file names no subsystems; reactions are grouped by the subsystem or pathway that their identifiers have in BiGG, VMH, KEGG or MetaCyc, so a group may be only a fragment of its pathway.

1. UDP D glucuronate carboxy lyase UDP D xylose forming, EC 4.1.1.35
   H+ + UDPglucuronate => CO2 + UDP-xylose  (cytosol_0)
   Genes: 109504

2. sucrose alpha glucohydrolase d0, EC 3.2.1.20, 3.2.1.26, 3.2.1.48
   H2O + Sucrose => ALPHA-D-GLUCOSE + FRUCTOSE  (stroma_0)
   Genes: unknown gene

3. ATP:D-fructose 6-phosphotransferase, EC 2.7.1.1, 2.7.1.4
   ATP + FRUCTOSE => ADP + H+ + 6-O-phosphonato-beta-D-fructofuranose  (stroma_0)
   Genes: unknown gene

4. sucrose alpha glucohydrolase m0, EC 3.2.1.20, 3.2.1.26, 3.2.1.48
   H2O + Sucrose => ALPHA-D-GLUCOSE + FRUCTOSE  (mitochondria_0)
   Genes: unknown gene

5. ATP:D-fructose 6-phosphotransferase, EC 2.7.1.1, 2.7.1.4
   ATP + FRUCTOSE => ADP + H+ + 6-O-phosphonato-beta-D-fructofuranose  (mitochondria_0)
   Genes: unknown gene

6. sucrose alpha glucohydrolase n0, EC 3.2.1.20, 3.2.1.26, 3.2.1.48
   H2O + Sucrose => ALPHA-D-GLUCOSE + FRUCTOSE  (nucleus_0)
   Genes: unknown gene

7. sucrose 6F phosphate phosphohydrolase, EC 3.1.3.24
   H2O + 6-Phosphosucrose <=> Phosphate + Sucrose  (cytosol_0)
   Genes: unknown gene

8. sucrose alpha glucohydrolase, EC 3.2.1.20, 3.2.1.26, 3.2.1.48
   H2O + Sucrose => ALPHA-D-GLUCOSE + FRUCTOSE  (cytosol_0)
   Genes: unknown gene

9. ATP:D-fructose 6-phosphotransferase, EC 2.7.1.1, 2.7.1.4
   ATP + FRUCTOSE => ADP + H+ + 6-O-phosphonato-beta-D-fructofuranose  (cytosol_0)
   Genes: unknown gene

10. UDP glucose D fructose 6 phosphate 2 alpha D glucosyltransferase, EC 2.4.1.14
   UDP-glucose + 6-O-phosphonato-beta-D-fructofuranose <=> UDP + 6-Phosphosucrose  (cytosol_0)
   Genes: unknown gene